# Nucleotide excision repair - Sinorhizobium sp. RAC02
KEGG pathway six03420
Organism: Sinorhizobium sp. RAC02 (Prokaryotes > Bacteria > Alphaproteobacteria > Sinorhizobium)
The steps and any description are KEGG's general ones. This genome's genes are matched to them by orthology.
Class: Genetic Information Processing > Replication and repair

Genes:
mfd (BSY16_1130): transcription-repair coupling factor [K03723; EC 5.6.2.4]
uvrA (BSY16_1226): excinuclease ABC subunit A [K03701]
uvrB (BSY16_1408): excinuclease ABC subunit B [K03702]
uvrC (BSY16_1671): excinuclease ABC subunit C [K03703]
BSY16_689: hypothetical protein [K03657; EC 5.6.2.4]
polA (BSY16_3057): DNA polymerase I [K02335; EC 2.7.7.7]
ligA (BSY16_634): DNA ligase, NAD-dependent [K01972; EC 6.5.1.2]
